Genome-scale model of Yarrowia lipolytica W29 (yhong075-sketch/iyali26_gem): Pentose and glucuronate interconversions
Organism: Yarrowia lipolytica
14 reactions and 16 genes.

reaction | equation | compartment | EC | gene rule | PMID
R1910: UDP-glucose:NAD+ 6-oxidoreductase | UDP-D-glucose + H2O + 2 NAD <-> 3 H+_p+1 + 2 NADH + UDP-D-glucuronate | cytoplasm | 1.1.1.22 | YALI1_D02781g | -
R150: arabinose reductase | H+_p+1 + NADPH + L-arabinose -> NADP(+)_C21H28N7O17P3 + L-arabinitol | cytoplasm | 1.1.1.21, 1.1.1.- | YALI1_D09870g | -
R255: D-arabinose 1-dehydrogenase (NADP) | NADP(+)_C21H28N7O17P3 + D-arabinose -> H+_p+1 + NADPH + D-arabinono-1,4-lactone | cytoplasm | 1.1.1.117 | YALI1_A21000g or COBRAProtein124 or YALI1_B09211g or YALI1_B28394g or YALI1_C12619g or YALI1_C18771g or YALI1_D05111g or YALI1_E22041g or YALI1_F10224g | -
R253: D-arabinono-1,4-lactone oxidase | oxygen + D-arabinono-1,4-lactone <-> hydrogen peroxide + dehydro-D-arabinono-1,4-lactone + H+_p+1 | cytoplasm | 1.1.3.37 | COBRAProtein265 | -
R802: xylose reductase | H+_p+1 + NADPH + D-xylose -> NADP(+)_C21H28N7O17P3 + xylitol | cytoplasm | 1.1.1.21, 1.1.1.307, 1.1.1.431 | YALI1_D09870g | -
R801: xylitol dehydrogenase (D-xyulose-forming) | NAD + xylitol -> NADH + D-xylulose | cytoplasm | 1.1.1.9, 1.1.1.14 | COBRAProtein140 | -
R803: xylulokinase | ATP + D-xylulose -> ADP + D-xylulose 5-phosphate | cytoplasm | 2.7.1.17 | YALI1_F14583g | -
R1964: arabinitol dehydrogenase | NADH + D-xylulose <-> NAD + D-arabinitol | cytoplasm | 1.1.1.11 | - | -
R2190: D-arabinitol:NAD+ 2-oxidoreductase | NAD + D-arabinitol <-> NADH + D-arabinose | cytoplasm | 1.1.1.250 | YALI1_F03452g | -
R254: D-arabinose 1-dehydrogenase (NAD) | NAD + D-arabinose -> NADH + D-arabinono-1,4-lactone | cytoplasm | 1.1.1.116 | YALI1_F38466g | -
R2041: ATP:D-arabinose 5-phosphotransferase | ATP + D-arabinose <-> ADP + D-Arabinose 5-phosphate + 2 H+_p+1 | cytoplasm | 2.7.1.54 | - | -
R1962: erythrose reductase | H+_p+1 + NADH + erythrose <-> NAD + erythritol | cytoplasm | 1.1.1.21 | - | -
R2042: D-arabinose-5-phosphate aldose-ketose-isomerase | D-ribulose 5-phosphate <-> D-Arabinose 5-phosphate + 2 H+_p+1 | cytoplasm | 5.3.1.13 | - | -
R1961: erythrose kinase | D-erythrose 4-phosphate + ADP <-> ATP + erythrose | cytoplasm | - | - | -

Genes: YALI1_D09870g, COBRAProtein265, YALI1_F38466g, YALI1_A21000g, COBRAProtein124, YALI1_B09211g, YALI1_B28394g, YALI1_C12619g, YALI1_C18771g, YALI1_D05111g, YALI1_E22041g, YALI1_F10224g, COBRAProtein140, YALI1_F14583g, YALI1_D02781g, YALI1_F03452g